AGORA 1.03 Staphylococcus haemolyticus JCSC1435: Nucleotide interconversion
Organism: Staphylococcus haemolyticus JCSC1435
68 reactions and 33 genes.

reaction | equation | compartment | EC | gene rule | PMID
2,3-Cyclic UMP 3-nucleotidohydrolase | 2,3-cyclic UMP(1-) + Water => 3-UMP(2-) + proton | cytosol | - | g.652.peg.1082 or g.652.peg.1627 | -
2,3-Cyclic CMP 3-nucleotidohydrolase | 2,3-Cyclic CMP + Water => 3-cmp + proton | cytosol | - | g.652.peg.1627 or g.652.peg.1082 | -
2,3-Cyclic AMP 3-nucleotidohydrolase | 2,3-Cyclic AMP + Water => 3-AMP(2-) + proton | cytosol | - | g.652.peg.1627 or g.652.peg.1082 | -
2,3-Cyclic GMP 3-nucleotidohydrolase | 2,3-Cyclic GMP + Water => 3-GMP + proton | cytosol | - | g.652.peg.1082 or g.652.peg.1627 | -
Adenylate Kinase | AMP + ATP <=> 2 ADP | cytosol | 2.7.4.3 | 279808.3.peg.836 | -
Adentylate Kinase (GTP) | AMP + GTP <=> ADP + GDP | cytosol | 2.7.4.10, 2.7.4.4 | 279808.3.peg.836 | -
Adenylate Cyclase | ATP => 3,5-cyclic AMP(1-) + Diphosphate | cytosol | 4.6.1.1 | g.652.peg.1413 or g.652.peg.1413 | -
ADPribose Diphosphatase | ADPribose + Water => AMP + 2 proton + alpha-D-Ribose 5-phosphate | cytosol | 3.6.1.13 | g.652.peg.177 | -
Adenylyl-Selenate Kinase | Adenylylselenate + ATP => 3-Phosphoadenylylselenate + ADP + proton | cytosol | 2.7.1.25 | 279808.3.peg.489 | -
Adenylyl-Sulfate Kinase | 5-adenylyl sulfate(2-) + ATP => ADP + proton + Phosphoadenosine phosphosulfate | cytosol | 2.7.1.25 | 279808.3.peg.489 | -
3, 5-Bisphosphate Nucleotidase | Water + adenosine 3,5-bismonophosphate(4-) => AMP + hydrogenphosphate | cytosol | 3.1.3.7, 3.1.3.97 | unknown gene | -
ATPcytidine 5-Phosphotransferase | ATP + Cytidine => ADP + CMP + proton | cytosol | 2.7.1.213, 2.7.1.48 | g.652.peg.258 | -
cytidine kinase (GTP) | Cytidine + GTP => CMP + GDP + proton | cytosol | 2.7.1.213, 2.7.1.48 | g.652.peg.258 | -
Cytidylate Kinase (CMP) | ATP + CMP <=> ADP + CDP | cytosol | 2.7.4.14, 2.7.4.25 | g.652.peg.973 | -
adenylate kinase (CTP) | AMP + CTP <=> ADP + CDP | cytosol | - | 279808.3.peg.836 | -
Nucleoside-Diphosphate Kinase (ATP:CDP) | ATP + CDP <=> ADP + CTP | cytosol | 2.7.4.6 | g.652.peg.666 | -
Ribonucleoside-Diphosphate Reductase (CDP) | CDP + Reduced thioredoxin => dCDP + Water + Oxidized thioredoxin | cytosol | 1.17.4.1 | g.652.peg.1536 and g.652.peg.1703 and g.652.peg.1591 | -
adenylate kinase (dCTP) | AMP + dCTP <=> ADP + dCDP | cytosol | - | 279808.3.peg.836 | -
Cytidylate Kinase (dCMP) | ATP + dCMP <=> ADP + dCDP | cytosol | 2.7.4.13, 2.7.4.14, 2.7.4.25 | g.652.peg.973 | -
Nucleoside-Diphosphate Kinase (ATP:dCDP) | ATP + dCDP <=> ADP + dCTP | cytosol | 2.7.4.6 | g.652.peg.666 | -
Deoxyuridine Kinase (ATP:Deoxyuridine) | ATP + Deoxyuridine => ADP + dUMP + proton | cytosol | 2.7.1.145, 2.7.1.21 | g.652.peg.2104 | -
Thymidylate Synthase | dUMP + 5,10-Methylenetetrahydrofolate => 7,8-Dihydrofolate + dTMP | cytosol | 2.1.1.45 | g.652.peg.46 | -
DTMP Kinase | ATP + dTMP => ADP + dTDP | cytosol | 2.7.4.12, 2.7.4.13, 2.7.4.9 | g.652.peg.1534 | -
adenylate kinase (dTTP) | AMP + dTTP <=> ADP + dTDP | cytosol | - | 279808.3.peg.836 | -
Nucleoside-Diphosphate Kinase (ATP:dTDP) | ATP + dTDP <=> ADP + dTTP | cytosol | 2.7.4.6 | g.652.peg.666 | -
ATP:dUMP Phosphotransferase | ATP + dUMP <=> ADP + dUDP | cytosol | - | g.652.peg.421 | -
adenylate kinase (dUTP) | AMP + dUTP <=> ADP + dUDP | cytosol | - | 279808.3.peg.836 | -
Nucleoside-Diphosphate Kinase (ATP:dUDP) | ATP + dUDP <=> ADP + dUTP | cytosol | 2.7.4.6 | g.652.peg.666 | -
Deoxyuridine Phosphorylase | Deoxyuridine + hydrogenphosphate <=> 2-Deoxy-D-ribose 1-phosphate + uracil | cytosol | 2.4.2.1, 2.4.2.2, 2.4.2.3 | g.652.peg.2159 or g.652.peg.2295 | -
Inosine hydrolase | Water + Inosine => Hypoxanthine + D-ribose | cytosol | 3.2.2.1, 3.2.2.2, 3.2.2.8 | g.652.peg.2442 | -
Nucleoside-Diphosphate Kinase (ATP:GDP) | ATP + GDP <=> ADP + GTP | cytosol | 2.7.4.6 | g.652.peg.666 | -
Nucleoside-Diphosphate Kinase (ATP:UDP) | ATP + UDP <=> ADP + UTP | cytosol | 2.7.4.6 | 279808.3.peg.2005 | -
CTP Synthase (NH3) | ATP + Ammonium + UTP => ADP + CTP + 2 proton + hydrogenphosphate | cytosol | 6.3.4.2 | g.652.peg.2415 or g.652.peg.1367 | -
UTPcytidine 5-phosphotransferase | Cytidine + UTP => CMP + proton + UDP | cytosol | - | g.652.peg.258 | -
Uridine triphosphate:AMP phosphotransferase | AMP + UTP <=> ADP + UDP | cytosol | - | 279808.3.peg.836 | -
5-Nucleotidase (AMP) | AMP + Water => Adenosine + hydrogenphosphate | cytosol | 3.1.3.5 | g.652.peg.1670 | -
Adenosine Kinase | Adenosine + ATP => ADP + AMP + proton | cytosol | 2.7.1.20, 2.7.1.74 | g.652.peg.349 | -
Purine-Nucleoside Phosphorylase (Adenosine) | Adenosine + hydrogenphosphate <=> Adenine + alpha-D-Ribose 1-phosphate | cytosol | 2.4.2.1 | g.652.peg.2159 | -
Purine-Nucleoside Phosphorylase (Xanthosine) | hydrogenphosphate + xanthosine <=> alpha-D-Ribose 1-phosphate + Xanthine | cytosol | 2.4.2.-, 2.4.2.1 | g.652.peg.2159 | -
Ribonucleoside-Diphosphate Reductase (ADP) | ADP + Reduced thioredoxin => dADP + Water + Oxidized thioredoxin | cytosol | 1.17.4.1 | g.652.peg.1536 and g.652.peg.1703 and g.652.peg.1591 | -
adenylate kinase (dATP) | AMP + dATP <=> ADP + dADP | cytosol | - | 279808.3.peg.836 | -
guanylate kinase (GMPdATP) | dATP + GMP <=> dADP + GDP | cytosol | 2.7.4.8 | g.652.peg.421 | -
Nucleoside-Diphosphate Kinase (ATP:dADP) | ATP + dADP <=> ADP + dATP | cytosol | 2.7.4.6 | g.652.peg.666 | -
ATP:AMP Phosphotransferase Ec:2.7.4.11 | ATP + dAMP(2-) <=> ADP + dADP | cytosol | - | g.652.peg.2161 | -
Ribonucleoside-Diphosphate Reductase (GDP) | GDP + Reduced thioredoxin => dGDP + Water + Oxidized thioredoxin | cytosol | 1.17.4.1 | g.652.peg.1591 and g.652.peg.1703 and g.652.peg.1536 | -
adenylate kinase (dGTP) | AMP + dGTP <=> ADP + dGDP | cytosol | - | 279808.3.peg.836 | -
Deoxyguanylate Kinase (dGMP:ATP) | ATP + dGMP <=> ADP + dGDP | cytosol | 2.7.4.12, 2.7.4.13, 2.7.4.8 | g.652.peg.421 or g.652.peg.421 | -
Nucleoside-Diphosphate Kinase (ATP:dGDP) | ATP + dGDP <=> ADP + dGTP | cytosol | 2.7.4.6 | g.652.peg.666 | -
Nucleoside triphosphate tripolyhydrolase | dGTP + Water => Deoxyguanosine + triphosphate(5-) | cytosol | 3.1.5.1 | g.652.peg.1701 | -
ATP:Deoxyguanosine 5-Phosphotransferase | ATP + Deoxyguanosine => ADP + dGMP + proton | cytosol | - | (g.652.peg.1707 and g.652.peg.1590) or g.652.peg.1590 | -
5-Nucleotidase (dGMP) | dGMP + Water => Deoxyguanosine + hydrogenphosphate | cytosol | 3.1.3.5, 3.1.3.89 | g.652.peg.1670 | -
adenylate kinase (Inorganic triphosphate) | AMP + triphosphate(5-) <=> ADP + Diphosphate | cytosol | 2.7.4.3 | g.652.peg.2161 | -
Ribonucleoside-Diphosphate Reductase (UDP) | Reduced thioredoxin + UDP => dUDP + Water + Oxidized thioredoxin | cytosol | 1.17.4.1 | g.652.peg.1703 and g.652.peg.1536 and g.652.peg.1591 | -
Thymidine Kinase (ATP:Thymidine) | ATP + Thymidine => ADP + dTMP + proton | cytosol | 2.7.1.145, 2.7.1.21 | g.652.peg.2104 | -
UMP Kinase | ATP + UMP <=> ADP + UDP | cytosol | 2.7.4.14, 2.7.4.22, 2.7.4.4 | 279808.3.peg.1028 | -
Adenylosuccinate Synthase | L-aspartate(1-) + GTP + IMP => N6-(1,2-Dicarboxyethyl)-AMP + GDP + 2 proton + hydrogenphosphate | cytosol | 6.3.4.4 | 279808.3.peg.29 | -
ITPcytidine 5-phosphotransferase | Cytidine + ITP(3-) => CMP + proton + IDP(3-) | cytosol | - | g.652.peg.973 | -
Nucleoside-Diphosphate Kinase (ATP:IDP) | ATP + IDP(3-) <=> ADP + ITP(3-) | cytosol | 2.7.4.6 | g.652.peg.666 | -
Deoxyadenosine Kinase | ATP + 2-deoxyadenosine => ADP + dAMP(2-) + proton | cytosol | 2.7.1.145, 2.7.1.74, 2.7.1.76 | g.652.peg.1707 and g.652.peg.1590 | -
5-Nucleotidase (dAMP) | dAMP(2-) + Water => 2-deoxyadenosine + hydrogenphosphate | cytosol | 3.1.3.5, 3.1.3.89 | g.652.peg.1670 | -
Guanylate Kinase (GMP:ATP) | ATP + GMP <=> ADP + GDP | cytosol | 2.7.4.8 | g.652.peg.421 or g.652.peg.421 | -
GMP Reductase | GMP + 2 proton + Nicotinamide adenine dinucleotide phosphate - reduced => IMP + Nicotinamide adenine dinucleotide phosphate + Ammonium | cytosol | 1.7.1.7 | g.652.peg.480 | -
IMP Dehydrogenase | Water + IMP + Nicotinamide adenine dinucleotide => proton + Nicotinamide adenine dinucleotide - reduced + Xanthosine 5-phosphate | cytosol | 1.1.1.205 | 279808.3.peg.1102 | -
GMP Synthase | ATP + L-glutamine + Water + Xanthosine 5-phosphate => AMP + L-glutamate(1-) + GMP + 2 proton + Diphosphate | cytosol | 6.3.5.2 | 279808.3.peg.1101 | -
5-Nucleotidase (GMP) | GMP + Water => Guanosine + hydrogenphosphate | cytosol | 3.1.3.5 | g.652.peg.1670 | -
Guanosine ribohydrolase | Guanosine + Water => Guanine + D-ribose | cytosol | 3.2.2.1, 3.2.2.8 | g.652.peg.2442 | -
5-Nucleotidase (XMP) | Water + Xanthosine 5-phosphate => hydrogenphosphate + xanthosine | cytosol | 3.1.3.5 | g.652.peg.1670 | -
Xanthosine hydrolase | Water + xanthosine => D-ribose + Xanthine | cytosol | 3.2.2.1 | g.652.peg.2442 | -

Genes: g.652.peg.1082, g.652.peg.1627, 279808.3.peg.836, g.652.peg.2161, g.652.peg.1413, g.652.peg.349, g.652.peg.177, 279808.3.peg.489, 279808.3.peg.29, g.652.peg.2415, g.652.peg.1367, g.652.peg.258, g.652.peg.973, g.652.peg.1707, g.652.peg.1590, g.652.peg.421, g.652.peg.1534, g.652.peg.2104, g.652.peg.2159, g.652.peg.2295, g.652.peg.480, 279808.3.peg.1101, g.652.peg.2442, 279808.3.peg.1102, g.652.peg.666, 279808.3.peg.2005, g.652.peg.1670, g.652.peg.1701, g.652.peg.1536, g.652.peg.1703, g.652.peg.1591, g.652.peg.46, 279808.3.peg.1028